INTRACELLULAR DEMAND in an organism or community that the file does not name
Subsystem of Reduced_model_CF_ZeLa_P4_Bio145 (LewisLabUCSD/iCHO3K), a genome-scale metabolic model of an organism or community that the file does not name. It holds 3 reactions.

Boundary reactions, cytosol, leaves the system: 4,6-dihydroxyquinoline; quinoline-4,8-diol.
Boundary reactions, Golgi apparatus, leaves the system: IgG.